One subsystem of universe_draft (cdanielmachado/carveme), a genome-scale metabolic model of an organism or community that the file does not name: 4 reactions.
The model file names no subsystems; reactions are grouped by the subsystem or pathway that their identifiers have in BiGG, VMH, KEGG or MetaCyc, so a group may be only a fragment of its pathway.

reaction | equation | compartment | EC | gene rule | PMID
Heme oxygenase 1 | 5 H+ + 3 NADPH + 3 O2 + Protoheme ⇌ Fe2+ + 3 H2O + 3 NADP+ + Carbon monoxide + Biliverdin | cytosol | 1.14.99.3 | - | -
Nad(p)h biliverdin reductase | H+ + NADPH + Biliverdin ⇌ NADP+ + Bilirubin | cytosol | 1.3.1.24 | - | -
Bilirubin UDP-glucuronosyltransferase | 2 H+ + UDP-D-glucuronate + Bilirubin ⇌ UDP + Bilglcur c | cytosol | 2.4.1.17 | - | -
Nadh biliverdin reductase | H+ + NADH + Biliverdin ⇌ NAD+ + Bilirubin | cytosol | 1.3.1.24 | - | -

Subsystem: Heme Degradation